amino sugar and nucleotide sugar metabolism, fructose and mannose metabolism in an organism or community that the file does not name
Subsystem of new_model_v3 (LewisLabUCSD/celegans_reconciliation), a genome-scale metabolic model of an organism or community that the file does not name. It holds 5 reactions and 5 genes.

1. Phosphomannomutase (PNANM_n), EC 5.4.2.8
   D-Mannose 1-phosphate <-> D-Mannose 6-phosphate  (nucleus)
   Genes: F52B11.2
   Note: proteins: F52B11.2

2. Mannose-6-phosphate isomerase (MAN6PI_n), EC 5.3.1.8
   D-Mannose 6-phosphate <-> D-Fructose 6-phosphate  (nucleus)
   Genes: (C05C8.7) or (ZK632.4)
   Note: proteins: C05C8.7, ZK632.4

3. Phosphomannomutase (PNANM_m), EC 5.4.2.8
   D-Mannose 1-phosphate <-> D-Mannose 6-phosphate  (mitochondrion)
   Genes: F52B11.2
   Note: proteins: F52B11.2

4. Mannose-1-phosphate guanylyltransferase (MAN1PT_n), EC 2.7.7.13
   D-Mannose 1-phosphate + H+ + GTP -> GDP-D-mannose + Diphosphate  (nucleus)
   Genes: Y47D9A.1
   Note: proteins: MONOMER909-4586

5. GDP-L-fucose synthase (GFUCS_m), EC 1.1.1.271
   H+ + Nicotinamide adenine dinucleotide phosphate - reduced + GDP-4-dehydro-6-deoxy-D-mannose -> Nicotinamide adenine dinucleotide phosphate + GDP-L-fucose  (mitochondrion)
   Genes: R01H2.5
   Note: proteins: R01H2.5